manoli_sucrose (SBGlab/PROMICON): Heavy Metal Tolerance
Organism: Pseudomonas putida KT2440
13 reactions and 12 genes.
The model file names no subsystems; reactions are grouped by the subsystem or pathway that their identifiers have in BiGG, VMH, KEGG or MetaCyc, so a group may be only a fragment of its pathway.

1. arsenite transporter via proton antiport periplasm (ASO3t2pp)
   H [periplasm] + arsenite [cytosol] -> H [cytosol] + arsenite [periplasm]
   Genes: PP_1929 or PP_2717

2. cadmium Cd2 transport out via proton antiport cytosolexternal (CD2t5)
   H [periplasm] + Cadmium [cytosol] -> H [cytosol] + Cadmium [extracellular space]
   Genes: PP_0043 and PP_0044 and PP_0045

3. cadmium Cd2 transport out via proton antiport periplasmexternal (CD2t6)
   H [periplasm] + Cadmium [periplasm] -> H [cytosol] + Cadmium [extracellular space]
   Genes: PP_0043 and PP_0044 and PP_0045

4. Chromate reductase (CRO4Rx)
   2 H + 2 O2 + 2 Nicotinamide adenine dinucleotide reduced + chromate_CrO4 -> 2 NAD+ + 2 Hydrogen_peroxide + chromite_CrO2 + Superoxide_anion  (cytosol)
   Genes: PP_3720

5. chromite transport out via proton antiport cytoplasm to periplasm (CRO2t3pp)
   H [periplasm] + chromite_CrO2 [cytosol] -> H [cytosol] + chromite_CrO2 [periplasm]
   Genes: PP_2556

6. Chromate reductase (CRO4Ry)
   2 H + 2 Nicotinamide adenine dinucleotide phosphate reduced + 2 O2 + chromate_CrO4 -> 2 NADP+ + 2 Hydrogen_peroxide + chromite_CrO2 + Superoxide_anion  (cytosol)
   Genes: PP_3720

7. Copper Cu2 transport out via proton antiport periplasm (CU2t4pp)
   H [periplasm] + Cu2 [cytosol] + potassium [periplasm] -> H [cytosol] + potassium [cytosol] + Cu2 [periplasm]
   Genes: PP_0026

8. Lead Pb2 ABC transporter efflux periplasm (PB2abcpp)
   ATP [cytosol] + H2O [cytosol] + Pb2 [cytosol] -> ADP [cytosol] + H [cytosol] + Phosphate [cytosol] + Pb2 [periplasm]
   Genes: PP_5139

9. Lead Pb2 transport out via proton antiport periplasmexternal (PB2t6)
   H [periplasm] + Pb2 [periplasm] -> H [cytosol] + Pb2 [extracellular space]
   Genes: PP_0043 and PP_0044 and PP_0045

10. Lead Pb2 transport out via proton antiport cytosolexternal (PB2t5)
   H [periplasm] + Pb2 [cytosol] -> H [cytosol] + Pb2 [extracellular space]
   Genes: PP_0043 and PP_0044 and PP_0045

11. antimonite transporter via proton antiport periplasm (SBO3t2pp)
   H [periplasm] + antimonite_SbO3 [cytosol] -> H [cytosol] + antimonite_SbO3 [periplasm]
   Genes: PP_2717 or PP_1929

12. zinc Zn2 transport out via proton antiport cytosolexternal (ZN2t5)
   H [periplasm] + Zinc [cytosol] -> H [cytosol] + Zinc [extracellular space]
   Genes: (PP_0043 and PP_0044 and PP_0045) or (PP_2410 and PP_2409 and PP_2408)

13. zinc Zn2 transport out via proton antiport periplasmexternal (ZN2t6)
   H [periplasm] + Zinc [periplasm] -> H [cytosol] + Zinc [extracellular space]
   Genes: (PP_0043 and PP_0044 and PP_0045) or (PP_2410 and PP_2409 and PP_2408)

Genes: PP_1929, PP_2717, PP_0043, PP_0044, PP_0045, PP_2556, PP_3720, PP_0026, PP_5139, PP_2410, PP_2409, PP_2408